Cardiolipin Biosynthesis CL(i-12:0/18:0/i-20:0/i-22:0) (SMP0240013)

Organism: Homo sapiens
Category: Metabolite Pathway / Metabolic

Summary:
Cardiolipin (CL) is an important component of the inner mitochondrial membrane where it constitutes about 20% of the total lipid composition. It is essential for the optimal function of numerous enzymes that are involved in mitochondrial energy metabolism (Wikipedia). Cardiolipin biosynthesis occurs mainly in the mitochondria, but there also exists an alternative synthesis route for CDP-diacylglycerol that takes place in the endoplasmic reticulum. This second route may supplement this pathway. All membrane-localized enzymes are coloured dark green in the image. First, dihydroxyacetone phosphate (or glycerone phosphate) from glycolysis is used by the cytosolic enzyme glycerol-3-phosphate dehydrogenase [NAD(+)] to synthesize sn-glycerol 3-phosphate. Second, the mitochondrial outer membrane enzyme glycerol-3-phosphate acyltransferase esterifies an acyl-group to the sn-1 position of sn-glycerol 3-phosphate to form 1-acyl-sn-glycerol 3-phosphate (lysophosphatidic acid or LPA). Third, the enzyme 1-acyl-sn-glycerol-3-phosphate acyltransferase converts LPA into phosphatidic acid (PA or 1,2-diacyl-sn-glycerol 3-phosphate) by esterifying an acyl-group to the sn-2 position of the glycerol backbone. PA is then transferred to the inner mitochondrial membrane to continue cardiolipin synthesis. Fourth, magnesium-dependent phosphatidate cytidylyltransferase catalyzes the conversion of PA into CDP-diacylglycerol. Fifth, CDP-diacylglycerol--glycerol-3-phosphate 3-phosphatidyltransferase synthesizes phosphatidylglycerophosphate (PGP). Sixth, phosphatidylglycerophosphatase and protein-tyrosine phosphatase dephosphorylates PGP to form phosphatidylglycerol (PG). Last, cardiolipin synthase catalyzes the synthesis of cardiolipin by transferring a phosphatidyl group from a second CDP-diacylglycerol to PG. It requires a divalent metal cation cofactor.

Reactions among these elements:
1. Dihydroxyacetone phosphate + NADH => Glycerol 3-phosphate + NAD; catalysed by Glycerol-3-phosphate dehydrogenase [NAD(+)], cytoplasmic (GPD1)
2. Isododecanoyl-CoA + Glycerol 3-phosphate => Coenzyme A + LysoPA(i-12:0/0:0); catalysed by Glycerol-3-phosphate acyltransferase (GPAM)

Proteins:
Glycerol-3-phosphate dehydrogenase [NAD(+)], cytoplasmic (GPD1, P21695); 1-Acyl-sn-glycerol-3-phosphate acyltransferase epsilon (AGPAT5, Q9NUQ2); Phosphatidate cytidylyltransferase 2 (CDS2, O95674); CDP-diacylglycerol--glycerol-3-phosphate 3-phosphatidyltransferase, mitochondrial (PGS1, Q32NB8); Phosphatidylglycerophosphatase and protein-tyrosine phosphatase 1 (PTPMT1, Q8WUK0); Cardiolipin synthase (CRLS1, Q9UJA2); Glycerol-3-phosphate acyltransferase

Genes in the diagram:
GPAM

Metabolites:
CDP-DG(i-20:0/i-22:0); Coenzyme A; Cytidine monophosphate; Cytidine triphosphate; Dihydroxyacetone phosphate; Glycerol 3-phosphate; Hydrogen Ion; Isododecanoyl-CoA; LysoPA(i-12:0/0:0); NAD; NADH; PG(16:0/16:0); Phosphate; Pyrophosphate; Stearoyl-CoA; Water

References:
PMID 16678169, PMID 21173190, PMID 22409430, PMID 18238778, PMID 16460752, PMID 24549054, PMID 7772607, PMID 14702039, PMID 17974005